585528.11 (emmamglass/Gardnerella_Pangenome): One carbon pool by folate
Organism: Gardnerella vaginalis ATCC 14018 = JCM 11026
14 reactions and 10 genes.
The model file names no subsystems; reactions are grouped by the subsystem or pathway that their identifiers have in BiGG, VMH, KEGG or MetaCyc, so a group may be only a fragment of its pathway.
Gene identifiers with a prefix, such as lpil:LIP_0154, appear to be sequence matches in KEGG and can belong to other species.

1. 5-Formyltetrahydrofolate Cyclo-Ligase (rxn32228_c), EC 6.3.3.2
   ATP + 5-Formyltetrahydrofolate -> ADP + Phosphate + 5-10-Methenyltetrahydrofolate  (cytosol)
   Genes: lpil:LIP_0154

2. Methenyltetrahydrofolate Cyclohydrolase (rxn35246_c), EC 3.5.4.9
   H+ + 10-Formyltetrahydrofolate <-> 5-10-Methenyltetrahydrofolate + H2O  (cytosol)
   Genes: gvg:HMPREF0421_20985

3. Methylenetetrahydrofolate Dehydrogenase (Nadp+) (rxn32777_c), EC 1.5.1.5
   NADPH + 5-10-Methenyltetrahydrofolate <-> NADP + 5-10-Methylenetetrahydrofolate  (cytosol)
   Genes: gvg:HMPREF0421_20985

4. 5-Methyltetrahydrofolate:Nad+ Oxidoreductase (rxn35346_c), EC 1.5.1.20
   5-10-Methylenetetrahydrofolate + NADH + H+ <-> 5-Methyltetrahydrofolate + NAD  (cytosol)
   Genes: gvh:HMPREF9231_0818 or gvg:HMPREF0421_20745

5. 5,10-methylenetetrahydrofolate reductase (FADH)-(NADP) (rxn31870_c), EC 1.5.1.20
   NADPH + H+ + 5-10-Methylenetetrahydrofolate <-> NADP + 5-Methyltetrahydrofolate  (cytosol)
   Genes: gvh:HMPREF9231_0818 or gvg:HMPREF0421_20745

6. N2-Formyl-N1-(5-phospho-D-ribosyl)glycinamide formyltransferase (rxn35343_c), EC 2.1.2.2
   N-Formyl-GAR + 2 H+ + Tetrahydrofolate <-> GAR + H2O + 5-10-Methenyltetrahydrofolate  (cytosol)
   Genes: gvg:HMPREF0421_20872

7. 5,6,7,8-Tetrahydrofolate:Nadp+ Oxidoreductase (rxn12649_c), EC 1.5.1.3
   Folate + 2 NADPH + 2 H+ <-> 2 NADP + Tetrahydrofolate  (cytosol)
   Genes: gvg:HMPREF0421_20548

8. 5,6,7,8-tetrahydrofolate:NADP+ oxidoreductase (rxn30104_c), EC 1.5.1.3
   NADP + Tetrahydrofolate <-> NADPH + H+ + Dihydrofolate  (cytosol)
   Genes: gvg:HMPREF0421_20548

9. Dihydrofolate:NAD+ oxidoreductase (rxn01601_c), EC 1.5.1.3
   Dihydrofolate + NAD <-> NADH + H+ + Folate  (cytosol)
   Genes: gvg:HMPREF0421_20548

10. 5,6,7,8-Tetrahydrofolate:NAD+ oxidoreductase (rxn14120_c), EC 1.5.1.3
   2 NAD + Tetrahydrofolate <-> 2 NADH + 2 H+ + Folate  (cytosol)
   Genes: gvg:HMPREF0421_20548

11. Dihydrofolate:NADP+ oxidoreductase (rxn01602_c), EC 1.5.1.3
   NADP + Dihydrofolate <-> NADPH + H+ + Folate  (cytosol)
   Genes: gvg:HMPREF0421_20548

12. 5,6,7,8-Tetrahydrofolate:NAD+ oxidoreductase (rxn32434_c), EC 1.5.1.3
   NADH + H+ + Dihydrofolate <-> NAD + Tetrahydrofolate  (cytosol)
   Genes: gvg:HMPREF0421_20548

13. 10-Formyltetrahydrofolate:L-methionyl-tRNA N-formyltransferase (rxn30128_c), EC 2.1.2.9
   L-Methionyl-tRNA + 10-Formyltetrahydrofolate <-> N-Formylmethionyl-tRNA + H+ + Tetrahydrofolate  (cytosol)
   Genes: gvg:HMPREF0421_20794 or tmr:Tmar_0918 or thep:DYI95_004580

14. Formate--Tetrahydrofolate Ligase (rxn31923_c), EC 6.3.4.3
   ATP + Formate + Tetrahydrofolate <-> ADP + Phosphate + 10-Formyltetrahydrofolate  (cytosol)
   Genes: gvg:HMPREF0421_20275